Clostridium difficile R20291 (csbl/Jenior_CdifficileGENRE_2021), a genome-scale metabolic model of Clostridioides difficile R20291: subsystems with one or two reactions
The model file names no subsystems; reactions are grouped by the subsystem or pathway that their identifiers have in BiGG, VMH, KEGG or MetaCyc, so a group may be only a fragment of its pathway.

Propanoate metabolism
1. Malonyl-CoA:pyruvate carboxytransferase (rxn00258_c), EC 2.1.3.1
   Pyruvate + Malonyl-CoA <=> Acetyl-CoA + Oxaloacetate  (cytosol)
   Genes: 645463.3.peg.198

(aminomethyl)phosphonate degradation
1. diphosphate phosphohydrolase (rxn00001_c), EC 3.6.1.1
   H2O + PPi => 2 Phosphate + H+  (cytosol)
   Genes: 645463.3.peg.360

Taurine and hypotaurine metabolism
1. ATP:acetate phosphotransferase (rxn00225_c), EC 2.7.2.1, 2.7.2.15
   ADP + Acetylphosphate => ATP + Acetate  (cytosol)
   Genes: 645463.3.peg.1079

Phenylalanine metabolism
1. acetaldehyde:NAD+ oxidoreductase (CoA-acetylating) (rxn00171_c), EC 1.2.1.10
   NAD + CoA + Acetaldehyde <=> NADH + Acetyl-CoA + H+  (cytosol)
   Genes: 645463.3.peg.1966 or 645463.3.peg.2965 or 645463.3.peg.361
2. Hydroxybenzoate synthase (rxn00970_c)
   NADH + Acetate + 2 H+ + 4-Hydroxybenzoate <=> 2 H2O + NAD + 4-Coumarate  (cytosol)

Riboflavin metabolism
1. ATP:riboflavin 5'-phosphotransferase (rxn00392_c), EC 2.7.1.26
   ATP + Riboflavin => ADP + FMN + H+  (cytosol)
   Genes: 645463.3.peg.1233 and 645463.3.peg.1233
2. ATP:FMN adenylyltransferase (rxn00122_c), EC 2.7.7.2
   ATP + FMN => PPi + FAD  (cytosol)
   Genes: 645463.3.peg.1233 and 645463.3.peg.1233

Pentose and glucuronate interconversions
1. UTP:alpha-D-glucose-1-phosphate uridylyltransferase (rxn00213_c), EC 2.7.7.9
   UTP + Glucose-1-phosphate <=> PPi + UDP-glucose  (cytosol)
   Genes: 645463.3.peg.2763 or 645463.3.peg.3530

Arginine and proline metabolism
1. L-arginine carboxy-lyase (agmatine-forming) (rxn00405_c), EC 4.1.1.19
   L-Arginine + H+ => CO2 + Agmatine  (cytosol)
   Genes: 645463.3.peg.878
2. proline racemase (rxn00933_c), EC 5.1.1.4
   L-Proline <=> D-Proline  (cytosol)
   Genes: 645463.3.peg.3289

Ubiquinone and other terpenoid-quinone biosynthesis
1. L-Tyrosine:2-oxoglutarate aminotransferase (rxn00527_c), EC 2.6.1.1, 2.6.1.5, 2.6.1.57
   2-Oxoglutarate + L-Tyrosine <=> L-Glutamate + p-hydroxyphenylpyruvate  (cytosol)
   Genes: 645463.3.peg.2255 or 645463.3.peg.2553

Glyoxylate and dicarboxylate metabolism
1. glycine synthase (rxn00908_c), EC 1.4.4.2, 1.8.1.4, 2.1.2.10
   NAD + Glycine + Tetrahydrofolate <=> NADH + CO2 + NH3 + 5-10-Methylenetetrahydrofolate  (cytosol)
   Genes: 645463.3.peg.233 and 645463.3.peg.713

Fructose and mannose metabolism
1. D-Fructose 1-phosphate D-glyceraldehyde-3-phosphate-lyase (rxn01870_c), EC 4.1.2.13
   D-fructose-1-phosphate => Glycerone-phosphate + D-Glyceraldehyde  (cytosol)
   Genes: 645463.3.peg.398

Glycerophospholipid metabolism
1. CDPglycerol phosphoglycerohydrolase (rxn00620_c), EC 3.6.1.16
   H2O + CDPglycerol <=> CMP + 2 H+ + Glycerol-3-phosphate  (cytosol)
2. sn-Glycerol-3-phosphate:NAD+ 2-oxidoreductase (rxn00611_c), EC 1.1.1.8, 1.1.1.94
   NAD + Glycerol-3-phosphate <=> NADH + H+ + Glycerone-phosphate  (cytosol)
   Genes: 645463.3.peg.2678 or 645463.3.peg.2678

D-Alanine metabolism
1. alanine racemase (rxn00283_c), EC 5.1.1.1
   L-Alanine <=> D-Alanine  (cytosol)

Folate biosynthesis
1. chorismate:L-glutamine aminotransferase (rxn01257_c), EC 2.6.1.85
   L-Glutamine + Chorismate <=> L-Glutamate + ADC  (cytosol)
   Genes: 645463.3.peg.1372 or 645463.3.peg.1373
2. 4-amino-4-deoxychorismate pyruvate-lyase (rxn03841_c), EC 4.1.3.38
   ADC => Pyruvate + H+ + ABEE  (cytosol)
   Genes: 645463.3.peg.1374

Glycerolipid metabolism
1. Glycerol:NAD+ oxidoreductase (rxn00763_c), EC 1.1.1.-, 1.1.1.1, 1.1.1.21
   NAD + Glycerol <=> NADH + H+ + D-Glyceraldehyde  (cytosol)
   Genes: 645463.3.peg.2965 or 645463.3.peg.3007 or 645463.3.peg.3110 or 645463.3.peg.361
2. D-Glyceraldehyde:NAD+ oxidoreductase (rxn01286_c), EC 1.2.1.3
   H2O + NAD + D-Glyceraldehyde => NADH + 2 H+ + Glycerate  (cytosol)
   Genes: 645463.3.peg.2261

Pyruvate metabolism
1. Acetyl-CoA:formate C-acetyltransferase (rxn00157_c), EC 2.3.1.54
   Acetyl-CoA + Formate <=> CoA + Pyruvate  (cytosol)
   Genes: 645463.3.peg.1017 or 645463.3.peg.744 or 645463.3.peg.3337

NAD de novo biosynthesis IV (anaerobic)
1. L-aspartate:fumarate oxidoreductase (deaminating) (rxn08168_c), EC 1.4.3.16
   L-Aspartate + H+ + Fumarate <=> Succinate + Iminoaspartate  (cytosol)
   Genes: 645463.3.peg.2408

L-isoleucine degradation I
1. (S)-3-methyl-2-oxopentanoate:NAD+ 2-oxidoreductase (CoA-methylbutanoylating) (rxn02269_c), EC 1.2.1.-, 1.2.1.25
   NAD + CoA + 3MOP <=> NADH + CO2 + 2-Methylbutyryl-CoA  (cytosol)

Tyrosine metabolism
1. L-tyrosine ammonia-lyase (trans-p-hydroxycinnamate-forming) (rxn00530_c), EC 4.3.1.23, 4.3.1.25
   L-Tyrosine <=> NH3 + 4-Coumarate  (cytosol)

trehalose biosynthesis I
1. UDPglucose:D-glucose-6-phosphate 1-alpha-D-glucosyltransferase (rxn00605_c), EC 2.4.1.15
   UDP-glucose + D-glucose-6-phosphate <=> UDP + Trehalose 6-phosphate  (cytosol)

L-lysine biosynthesis I
1. L-Aspartate-4-semialdehyde hydro-lyase (adding pyruvate and cyclizing) (rxn01644_c), EC 4.2.1.52
   Pyruvate + L-Aspartate4-semialdehyde => 2 H2O + H+ + Dihydrodipicolinate  (cytosol)

vancomycin resistance I
1. D-Ala-D-Ala dipeptidase (rxn07466_c), EC 3.4.13.22, 3.4.17.14
   H2O + Ala-Ala <=> 2 D-Alanine  (cytosol)
   Genes: 645463.3.peg.1218 or 645463.3.peg.2656 or 645463.3.peg.2384 or 645463.3.peg.2536

poly(ribitol phosphate) wall teichoic acid biosynthesis I (B. subtilis)
1. UDP-N-acetyl-D-mannosamine:N-acetyl-beta-D-glucosaminyldiphosphoundecaprenol beta-1,4-N-acetylmannosaminyltransferase (rxn03852_c), EC 2.4.1.187
   UDP-N-acetyl-D-mannosamine + Undecaprenyl diphospho N-acetyl-glucosamine <=> UDP + N-Acetyl-beta-D-mannosaminyl-1,4-N-acetyl-D- glucosaminyldiphosphoundecaprenol  (cytosol)

Toluene degradation
1. 4-Hydroxybenzaldehyde:NADP+ oxidoreductase (rxn00958_c), EC 1.2.1.7
   H2O + NADP + p-Hydroxybenzaldehyde <=> NADPH + 2 H+ + 4-Hydroxybenzoate  (cytosol)

enterobacterial common antigen biosynthesis
1. UDP-N-acetyl-D-glucosamine:undecaprenyl-phosphate N-acetyl-D-glucosamine phosphotransferase (rxn08040_c), EC 2.7.8.33
   UDP-N-acetylglucosamine + Undecaprenylphosphate <=> UMP + Undecaprenyl diphospho N-acetyl-glucosamine  (cytosol)
   Genes: 645463.3.peg.770

ATP biosynthesis
1. ATP synthase (four protons for one ATP) (rxn10042_c), EC 3.6.3.14, 7.1.2.2
   ADP [cytosol] + Phosphate [cytosol] + H+ [periplasm] => H2O [cytosol] + ATP [cytosol]
   Genes: 645463.3.peg.3507 and 645463.3.peg.3506 and 645463.3.peg.3510 and 645463.3.peg.3509 and 645463.3.peg.3508 and (645463.3.peg.3514 or 645463.3.peg.3515)